A KEGG organism pathway
Organism: Janthinobacterium sp. 17J80-10 (Prokaryotes > Bacteria > Betaproteobacteria > Janthinobacterium)
The steps and any description are KEGG's general ones. This genome's genes are matched to them by orthology.

Reaction sequence 1 (genes listed for only part of it):
(1) Acetyl-CoA <=> Acetoacetyl-CoA. 2 Acetyl-CoA <=> CoA + Acetoacetyl-CoA (R00238, EC 2.3.1.9). Catalysed by acetyl-CoA C-acetyltransferase: EKL02_00490, EKL02_07965, EKL02_15315.
(2) Acetoacetyl-CoA + Acetyl-CoA => (S)-3-Hydroxy-3-methylglutaryl-CoA. Reaction R01978. No gene is listed for this step.
(3) (S)-3-Hydroxy-3-methylglutaryl-CoA => Acetoacetate + Acetyl-CoA. (S)-3-Hydroxy-3-methylglutaryl-CoA <=> Acetyl-CoA + Acetoacetate (R01360, EC 4.1.3.4). Catalysed by hydroxymethylglutaryl-CoA lyase: EKL02_01945, EKL02_02915, EKL02_06200.
(4) Acetoacetate <=> (R)-3-Hydroxybutanoate. (R)-3-Hydroxybutanoate + NAD+ <=> Acetoacetate + NADH + H+ (R01361, EC 1.1.1.30). Catalysed by 3-hydroxybutyrate dehydrogenase: EKL02_00130, EKL02_09000.
(5) From the product of step 3: Acetoacetate => Acetone. Reaction R01366. No gene is listed for this step.

Further reactions:
* Succinate semialdehyde => Succinate. Succinate semialdehyde + NAD+ + H2O <=> Succinate + NADH + H+ (R00713, EC 1.2.1.16). Catalysed by succinate-semialdehyde dehydrogenase / glutarate-semialdehyde dehydrogenase: EKL02_00690, EKL02_02920, EKL02_05940, EKL02_08565.
* Succinate semialdehyde => Succinate. Succinate semialdehyde + NADP+ + H2O <=> Succinate + NADPH + H+ (R00714, EC 1.2.1.16, 1.2.1.79). Catalysed by succinate-semialdehyde dehydrogenase / glutarate-semialdehyde dehydrogenase: EKL02_00690, EKL02_02920, EKL02_05940, EKL02_08565.
* Succinate <=> Fumarate. Quinone + Succinate <=> Hydroquinone + Fumarate (R02164, EC 1.3.5.1). Catalysed by succinate dehydrogenase flavoprotein subunit: EKL02_12215; succinate dehydrogenase iron-sulfur subunit: EKL02_12210; succinate dehydrogenase cytochrome b subunit: sdhC (EKL02_12225); succinate dehydrogenase membrane anchor subunit: sdhD (EKL02_12220).
* Pyruvate => (S)-2-Acetolactate. (S)-2-Acetolactate + CO2 <=> 2 Pyruvate (R00226, EC 2.2.1.6). Catalysed by acetolactate synthase I/II/III large subunit: EKL02_11280; acetolactate synthase I/III small subunit: ilvN (EKL02_11275).
* (R)-Acetoin <=> (R,R)-Butane-2,3-diol. (R,R)-Butane-2,3-diol + NAD+ <=> (R)-Acetoin + NADH + H+ (R02946, EC 1.1.1.4). Catalysed by alcohol / (R,R)-butanediol / aldehyde dehydrogenase: EKL02_06220.
* Butanal => Butanoyl-CoA. Butanal + CoA + NAD+ <=> Butanoyl-CoA + NADH + H+ (R01172, EC 1.2.1.10, 1.2.1.87). Catalysed by acetaldehyde/propanal dehydrogenase: EKL02_01795, EKL02_13155.
* Crotonoyl-CoA <=> (S)-3-Hydroxybutanoyl-CoA. (S)-3-Hydroxybutanoyl-CoA <=> Crotonoyl-CoA + H2O (R03026, EC 4.2.1.17). Catalysed by enoyl-CoA hydratase: EKL02_17340.
* (S)-3-Hydroxybutanoyl-CoA <=> Acetoacetyl-CoA. (S)-3-Hydroxybutanoyl-CoA + NAD+ <=> Acetoacetyl-CoA + NADH + H+ (R01975, EC 1.1.1.35). Catalysed by 3-hydroxyacyl-CoA dehydrogenase: EKL02_04005.
* (R)-3-Hydroxybutanoyl-CoA <=> Acetoacetyl-CoA. (R)-3-Hydroxybutanoyl-CoA + NADP+ <=> Acetoacetyl-CoA + NADPH + H+ (R01977, EC 1.1.1.36). Catalysed by acetoacetyl-CoA reductase: phbB (EKL02_06235), EKL02_15310.
* (R)-3-Hydroxybutanoyl-CoA <=> Poly-beta-hydroxybutyrate. n (R)-3-Hydroxybutanoyl-CoA <=> Poly-beta-hydroxybutyrate + n CoA (R04254, EC 2.3.1.304). Catalysed by poly[(R)-3-hydroxyalkanoate] polymerase subunit PhaC: EKL02_07550, phaC (EKL02_08925), EKL02_13960.
* Poly-beta-hydroxybutyrate <=> (R)-3-((R)-3-Hydroxybutanoyloxy)butanoate. Poly-beta-hydroxybutyrate + H2O <=> Poly[(R)-3-hydroxybutanoate]x + (R)-3-((R)-3-Hydroxybutanoyloxy)butanoate (R05118, EC 3.1.1.75). Catalysed by poly(3-hydroxybutyrate) depolymerase: EKL02_01345, EKL02_03105, EKL02_03205, phaZ (EKL02_06785), EKL02_09920, EKL02_10345, EKL02_16770.
* 4-Hydroxybutanoic acid <=> Succinate semialdehyde. 4-Hydroxybutanoic acid + NAD+ <=> Succinate semialdehyde + NADH + H+ (R01644, EC 1.1.1.61). Catalysed by 4-hydroxybutyrate dehydrogenase: EKL02_00520.
* Succinyl-CoA <=> Succinate. Succinyl-CoA + Acetate <=> Acetyl-CoA + Succinate (R10343, EC 2.8.3.18). Catalysed by succinyl-CoA:acetate CoA-transferase: EKL02_11460.

Other genes on the map:
* EKL02_08970: CoA transferase subunit
* EKL02_08975: CoA transferase subunit

This pathway is Butanoate metabolism - Janthinobacterium sp. 17J80-10.
KEGG pathway jaj00650
Class: Metabolism > Carbohydrate metabolism
